One subsystem of AAA028E20_SEED_model (celawson87/reverseEcology), a genome-scale metabolic model of an organism or community that the file does not name: 6 reactions and 4 genes.
The model file names no subsystems; reactions are grouped by the subsystem or pathway that their identifiers have in BiGG, VMH, KEGG or MetaCyc, so a group may be only a fragment of its pathway.

reaction | equation | compartment | EC | gene rule | PMID
5-amino-6-(5-phosphoribitylamino)uracil:NADP+ 1'-oxidoreductase | 5-Amino-6--5-phosphoribitylaminouracil + NADP ⇌ H+ + 5-Amino-6--5-phosphoribosylaminouracil + NADPH | cytosol_0 | 1.1.1.193 | kb|g.261690.CDS.61 | -
GTP 7,8-8,9-dihydrolase (pyrophosphate-forming) | 3 H2O + GTP → 2,5-Diamino-6-(5'-phosphoribosylamino)-4-pyrimidineone + H+ + PPi + Formate | cytosol_0 | 3.5.4.25 | kb|g.261690.CDS.59 | -
2,5-Diamino-6-hydroxy-4-(5-phosphoribosylamino)-pyrimidine | 2,5-Diamino-6-(5'-phosphoribosylamino)-4-pyrimidineone + H+ + H2O → 5-Amino-6--5-phosphoribosylaminouracil + NH3 | cytosol_0 | 3.5.4.26 | kb|g.261690.CDS.61 and kb|g.261690.CDS.61 | -
3,4-Dihydroxy-2-butanone 4-phosphate synthase | D-Ribulose5-phosphate → H+ + 3-4-dihydroxy-2-butanone4-phosphate + Formate | cytosol_0 | 4.1.99.12 | kb|g.261690.CDS.59 and kb|g.261690.CDS.59 | -
6,7-Dimethyl-8-(1-D-ribityl)lumazine:6,7-dimethyl-8-(1-D-ribityl) | 4--1-D-Ribitylamino-5-aminouracil + 3-4-dihydroxy-2-butanone4-phosphate ⇌ 6-7-Dimethyl-8--1-D-ribityllumazine + H+ + 2 H2O + Phosphate | cytosol_0 | 2.5.1.9 | kb|g.261690.CDS.58 | -
6,7-Dimethyl-8-(1-D-ribityl)lumazine:6,7-dimethyl-8-(1-D-ribityl) | 2 6-7-Dimethyl-8--1-D-ribityllumazine → 4--1-D-Ribitylamino-5-aminouracil + Riboflavin | cytosol_0 | 2.5.1.9 | kb|g.261690.CDS.60 | -

Subsystem: Riboflavin metabolism